One subsystem of Psychrobacter_sp_A1_bc48_testmultiplegenomes (TheMEMOLab/SalmonMicrobialGenomeAtlas_SMGA), a genome-scale metabolic model of an organism or community that the file does not name: 15 reactions and 11 genes.
The model file names no subsystems; reactions are grouped by the subsystem or pathway that their identifiers have in BiGG, VMH, KEGG or MetaCyc, so a group may be only a fragment of its pathway.

1. L tyrosine 2 oxoglutarate aminotransferase, EC 2.6.1.1, 2.6.1.5, 2.6.1.57
   2-Oxoglutarate + L-Tyrosine <=> L-Glutamate + 3-(4-Hydroxyphenyl)pyruvate  (cytosol)
   Genes: Psychrobacter_sp._A1_bc48__testmultiplegenomes.RAST.CDS.1927 or Psychrobacter_sp._A1_bc48__testmultiplegenomes.RAST.CDS.1927 or (Psychrobacter_sp._A1_bc48__testmultiplegenomes.RAST.CDS.2083 or Psychrobacter_sp._A1_bc48__testmultiplegenomes.RAST.CDS.2363) or (Psychrobacter_sp._A1_bc48__testmultiplegenomes.RAST.CDS.2972 and Psychrobacter_sp._A1_bc48__testmultiplegenomes.RAST.CDS.1963)

2. 4 Hydroxyphenylpyruvate oxygen oxidoreductase hydroxylating decarboxylating, EC 1.13.11.27
   O2 + 3-(4-Hydroxyphenyl)pyruvate => CO2 + Homogentisate  (cytosol)
   Genes: Psychrobacter_sp._A1_bc48__testmultiplegenomes.RAST.CDS.1925

3. chorismate pyruvate lyase 4 hydroxybenzoate forming, EC 4.1.3.40
   Chorismate => Pyruvate + 4-Hydroxybenzoate  (cytosol)
   Genes: Psychrobacter_sp._A1_bc48__testmultiplegenomes.RAST.CDS.631

4. all trans octaprenyl diphosphate 4 hydroxybenzoate 3 octaprenyltransferase, EC 2.5.1.-, 2.5.1.39
   4-Hydroxybenzoate + All-trans-Octaprenyl diphosphate => H+ + Diphosphate + 3-Octaprenyl-4-hydroxybenzoate  (cytosol)
   Genes: Psychrobacter_sp._A1_bc48__testmultiplegenomes.RAST.CDS.2720

5. 3 octaprenyl 4 hydroxybenzoate carboxy lyase, EC 4.1.1.-
   H+ + 3-Octaprenyl-4-hydroxybenzoate => CO2 + 2-Octaprenylphenol  (cytosol)
   Genes: unknown gene

6. R04987, EC 1.14.13.-
   H+ + O2 + NADPH + 2-Octaprenylphenol => H2O + NADP+ + 2-Octaprenyl-6-hydroxyphenol  (cytosol)
   Genes: Psychrobacter_sp._A1_bc48__testmultiplegenomes.RAST.CDS.965

7. S adenosyl L methionine 3 all trans octaprenylbenzene 1 2 diol 2 O methyltransferase, EC 2.1.1.222
   S-Adenosyl-L-methionine + 2-Octaprenyl-6-hydroxyphenol <=> H+ + S-Adenosyl-L-homocysteine + 2-Octaprenyl-6-methoxyphenol  (cytosol)
   Genes: Psychrobacter_sp._A1_bc48__testmultiplegenomes.RAST.CDS.398 or Psychrobacter_sp._A1_bc48__testmultiplegenomes.RAST.CDS.398

8. R04989, EC 1.14.13.-
   O2 + NADPH + 2-Octaprenyl-6-methoxyphenol => H2O + H+ + NADP+ + 2-Octaprenyl-6-methoxy-1,4-benzoquinone  (cytosol)
   Genes: Psychrobacter_sp._A1_bc48__testmultiplegenomes.RAST.CDS.964

9. R_rxn03397, EC 2.1.1.201
   S-Adenosyl-L-methionine + 2-Octaprenyl-6-methoxy-1,4-benzoquinone => H+ + S-Adenosyl-L-homocysteine + 2-Octaprenyl-3-methyl-6-methoxy-1,4-benzoquinone  (cytosol)
   Genes: unknown gene

10. 2 Octaprenyl 3 methyl 6 methoxy 1 4 benzoquinone NADPH2 oxygen oxidoreductase, EC 1.14.13.-
   H+ + O2 + NADPH + 2-Octaprenyl-3-methyl-6-methoxy-1,4-benzoquinone => H2O + NADP+ + ocmhmxbq  (cytosol)
   Genes: unknown gene

11. R05614, EC 2.1.1.64
   S-Adenosyl-L-methionine + ocmhmxbq <=> H+ + S-Adenosyl-L-homocysteine + Ubiquinone-8  (cytosol)
   Genes: Psychrobacter_sp._A1_bc48__testmultiplegenomes.RAST.CDS.398 or Psychrobacter_sp._A1_bc48__testmultiplegenomes.RAST.CDS.398

12. solanesyl diphosphate 4 hydroxybenzoate nonaprenyltransferase, EC 2.5.1.39
   4-Hydroxybenzoate + atnodp => H+ + Diphosphate + nprnlhb  (cytosol)
   Genes: Psychrobacter_sp._A1_bc48__testmultiplegenomes.RAST.CDS.2720

13. chorismate hydroxymutase, EC 5.4.4.2, 5.4.99.6
   Chorismate => Isochorismate  (cytosol)
   Genes: unknown gene

14. 1R 6R 6 hydroxy 2 succinylcyclohexa 2 4 diene 1 carboxylate hydrolyase 2 succinylbenzoate forming, EC 4.2.1.113
   2-Succinyl-6-hydroxy-2,4-cyclohexadiene-1-carboxylate => H2O + O-Succinylbenzoate  (cytosol)
   Genes: unknown gene

15. O Succinylbenzoate CoA ligase AMP forming, EC 6.2.1.26
   ATP + CoA + O-Succinylbenzoate => H+ + Diphosphate + AMP + O-Succinylbenzoyl-CoA  (cytosol)
   Genes: unknown gene

Genes: Psychrobacter_sp._A1_bc48__testmultiplegenomes.RAST.CDS.1927, Psychrobacter_sp._A1_bc48__testmultiplegenomes.RAST.CDS.2083, Psychrobacter_sp._A1_bc48__testmultiplegenomes.RAST.CDS.2363, Psychrobacter_sp._A1_bc48__testmultiplegenomes.RAST.CDS.2972, Psychrobacter_sp._A1_bc48__testmultiplegenomes.RAST.CDS.1963, Psychrobacter_sp._A1_bc48__testmultiplegenomes.RAST.CDS.631, Psychrobacter_sp._A1_bc48__testmultiplegenomes.RAST.CDS.1925, Psychrobacter_sp._A1_bc48__testmultiplegenomes.RAST.CDS.965, Psychrobacter_sp._A1_bc48__testmultiplegenomes.RAST.CDS.398, Psychrobacter_sp._A1_bc48__testmultiplegenomes.RAST.CDS.964, Psychrobacter_sp._A1_bc48__testmultiplegenomes.RAST.CDS.2720

Subsystem: Ubiquinone and other terpenoid-quinone biosynthesis